methyl ketone biosynthesis (engineered) in Faecalibacterium taiwanense
Subsystem of faecalibacterium_taiwanense (brovolia/bacmodel), a genome-scale metabolic model of Faecalibacterium taiwanense. It holds 37 reactions and 3 genes.

- NAD + (S)-3-Hydroxybutyryl-CoA <=> H+ + NADH + Acetoacetyl-CoA in the cytosol. (S)-3-Hydroxybutanoyl-CoA:NAD+ oxidoreductase (EC 1.1.1.35), encoded by scaffold2_size492260_288. KEGG R01975; MetaNetX MNXR100541.
- 3-Hydroxypropanoyl-CoA <=> H2O + Acrylyl-CoA in the cytosol. 3-Hydroxypropionyl-CoA hydro-lyase (EC 4.2.1.116), no gene assigned. KEGG R03045; MetaNetX MNXR100691.
- (S)-3-Hydroxydodecanoyl-CoA <=> H2O + (2E)-Dodecenoyl-CoA in the cytosol. (S)-3-Hydroxydodecanoyl-CoA hydro-lyase (EC 4.2.1.74), no gene assigned. KEGG R04170; MetaNetX MNXR97890.
- 2-methyl-3-hydroxy-butyryl-CoA <=> H2O + Tiglyl-CoA in the cytosol. (2S,3S)-3-Hydroxy-2-methylbutanoyl-CoA hydro-liase (EC 4.2.1.150), no gene assigned. KEGG R04204; MetaNetX MNXR97894.
- H2O + Methacrylyl-CoA <=> (S)-3-Hydroxyisobutyryl-CoA in the cytosol. (S)-3-Hydroxyisobutyryl-CoA hydro-lyase (EC 4.2.1.150), no gene assigned. MetaNetX MNXR97885.
- NAD + (S)-3-Hydroxyhexadecanoyl-CoA <=> H+ + NADH + 3-Oxopalmitoyl-CoA in the cytosol. (S)-3-Hydroxyhexadecanoyl-CoA:NAD+ oxidoreductase (EC 1.1.1.35), encoded by scaffold2_size492260_288. KEGG R04737; MetaNetX MNXR100548.
- (S)-3-Hydroxyhexadecanoyl-CoA <=> H2O + (2E)-Hexadecenoyl-CoA in the cytosol. (S)-3-Hydroxyhexadecanoyl-CoA hydro-lyase (EC 4.2.1.74), no gene assigned. KEGG R04738; MetaNetX MNXR97892.
- NAD + (S)-3-Hydroxydodecanoyl-CoA <=> H+ + NADH + 3-Oxododecanoyl-CoA in the cytosol. (S)-3-Hydroxydodecanoyl-CoA:NAD+ oxidoreductase (EC 1.1.1.35), encoded by scaffold2_size492260_288. KEGG R04741; MetaNetX MNXR100546.
- NAD + (S)-Hydroxydecanoyl-CoA <=> H+ + NADH + 3-Oxodecanoyl-CoA in the cytosol. (S)-Hydroxydecanoyl-CoA:NAD+ oxidoreductase (EC 1.1.1.35), encoded by scaffold2_size492260_288. KEGG R04743; MetaNetX MNXR100545.
- (S)-Hydroxydecanoyl-CoA <=> H2O + (2E)-Decenoyl-CoA in the cytosol. (S)-Hydroxydecanoyl-CoA hydro-lyase (EC 4.2.1.74), no gene assigned. KEGG R04744; MetaNetX MNXR97889.
- NAD + (S)-Hydroxyoctanoyl-CoA <=> H+ + NADH + 3-Oxooctanoyl-CoA in the cytosol. (S)-Hydroxyoctanoyl-CoA:NAD+ oxidoreductase (EC 1.1.1.35), encoded by scaffold2_size492260_288. KEGG R04745; MetaNetX MNXR100544.
- (S)-Hydroxyoctanoyl-CoA <=> H2O + (2E)-Octenoyl-CoA in the cytosol. (S)-Hydroxyoctanoyl-CoA hydro-lyase (EC 4.2.1.74), no gene assigned. KEGG R04746; MetaNetX MNXR97888.
- NAD + (S)-Hydroxyhexanoyl-CoA <=> H+ + NADH + 3-Oxohexanoyl-CoA in the cytosol. (S)-Hydroxyhexanoyl-CoA:NAD+ oxidoreductase (EC 1.1.1.35), encoded by scaffold2_size492260_288. KEGG R04748; MetaNetX MNXR100543.
- (S)-Hydroxyhexanoyl-CoA <=> H2O + (2E)-Hexenoyl-CoA in the cytosol. (S)-Hydroxyhexanoyl-CoA hydro-lyase (EC 4.2.1.74), no gene assigned. KEGG R04749; MetaNetX MNXR97886.
- NAD + 3alpha,7alpha,24-Trihydroxy-5beta-cholestanoyl-CoA <=> H+ + NADH + 3alpha,7alpha-Dihydroxy-5beta-24-oxocholestanoyl-CoA in the cytosol. 3alpha,7alpha,24-trihydroxy-5beta-cholestanoyl-CoA:NAD+ oxidoreductase (EC 1.1.1.35), encoded by scaffold2_size492260_288. KEGG R04810; MetaNetX MNXR109134.
- NAD + 3alpha,7alpha,12alpha,24-Tetrahydroxy-5beta-cholestanoyl-CoA <=> H+ + NADH + 3alpha,7alpha,12alpha-Trihydroxy-5beta-24-oxocholestanoyl-CoA in the cytosol. 3alpha,7alpha,12alpha,24-tetrahydroxy-5beta-cholestanoyl-CoA:NAD+ oxidoreductase (EC 1.1.1.35), encoded by scaffold2_size492260_288. KEGG R04812; MetaNetX MNXR109136.
- NAD + (24R,25R)-3alpha,7alpha,12alpha,24-Tetrahydroxy-5beta-cholestan-26- oyl-CoA <=> H+ + NADH + 3alpha,7alpha,12alpha-Trihydroxy-5beta-24-oxocholestanoyl-CoA in the cytosol. 3alpha,7alpha,12alpha,24-tetrahydroxy-5beta-cholestanoyl-CoA:NAD+ oxidoreductase (EC 1.1.1.35), encoded by scaffold2_size492260_288.
- NAD + (Hydroxymethylphenyl)succinyl-CoA <=> H+ + NADH + Benzoylsuccinyl-CoA in the cytosol. (3S)-3-Hydroxyacyl-CoA:NAD+ oxidoreductase (EC 1.1.1.35), encoded by scaffold2_size492260_288. KEGG R05575; MetaNetX MNXR109693.
- H+ + NADH + 3-Oxoadipyl-CoA => NAD + (3S)-3-Hydroxyadipyl-CoA in the cytosol. (S)-3-hydroxyacyl-CoA:NAD+ oxidoreductase (EC 1.1.1.35), encoded by scaffold2_size492260_288. KEGG R06941; MetaNetX MNXR100555.
- NAD + (S)-3-Hydroxyacyl-CoA <=> H+ + NADH + 3-Oxoacyl-CoA in the cytosol. (3S)-3-Hydroxyacyl-CoA:NAD+ oxidoreductase (EC 1.1.1.35), encoded by scaffold2_size492260_288. KEGG R01778; MetaNetX MNXR100551.
- (S)-3-Hydroxyacyl-CoA <=> H2O + trans-2-Enoyl-CoA in the cytosol. (3S)-3-Hydroxyacyl-CoA hydro-lyase (EC 4.2.1.74), no gene assigned. KEGG R02685; MetaNetX MNXR107667.
- H+ + NADH + 3-Oxotetradecanoyl-CoA => NAD + (S)-3-Hydroxytetradecanoyl-CoA in the cytosol. (S)-3-Hydroxytetradecanoyl-CoA:NAD+ oxidoreductase (EC 1.1.1.35), encoded by scaffold2_size492260_288. KEGG R04739; MetaNetX MNXR100547.
- (S)-3-Hydroxytetradecanoyl-CoA <=> H2O + (2E)-Tetradecenoyl-CoA in the cytosol. (S)-3-Hydroxytetradecanoyl-CoA hydro-lyase (EC 4.2.1.74), no gene assigned. KEGG R04740; MetaNetX MNXR97891.
- 3-Hydroxy-OPC8-CoA <=> H2O + trans-2-Enoyl-OPC8-CoA in the cytosol. rxn07679 (EC 4.2.1.74), no gene assigned. KEGG R07889; MetaNetX MNXR111472.
- NAD + 3-Hydroxy-OPC8-CoA <=> H+ + NADH + 3-Oxo-OPC8-CoA in the cytosol. rxn07680 (EC 1.1.1.35), encoded by scaffold2_size492260_288. KEGG R07890; MetaNetX MNXR111473.
- 3-Hydroxy-OPC6-CoA <=> H2O + trans-2-Enoyl-OPC6-CoA in the cytosol. rxn07683 (EC 4.2.1.74), no gene assigned. KEGG R07893; MetaNetX MNXR111476.
- NAD + 3-Hydroxy-OPC6-CoA <=> H+ + NADH + 3-Oxo-OPC6-CoA in the cytosol. rxn07684 (EC 1.1.1.35), encoded by scaffold2_size492260_288. KEGG R07894; MetaNetX MNXR111477.
- 3-Hydroxy-OPC4-CoA <=> H2O + trans-2-Enoyl-OPC4-CoA in the cytosol. rxn07687 (EC 4.2.1.74), no gene assigned. KEGG R07897; MetaNetX MNXR111480.
- NAD + 3-Hydroxy-OPC4-CoA <=> H+ + NADH + 3-Oxo-OPC4-CoA in the cytosol. rxn07688 (EC 1.1.1.35), encoded by scaffold2_size492260_288. KEGG R07898; MetaNetX MNXR111481.
- NAD + 3-Hydroxy-5-methylhex-4-enoyl-CoA <=> H+ + NADH + 5-Methyl-3-oxo-4-hexenoyl-CoA in the cytosol. 3-hydroxy-5-methylhex-4-enoyl-CoA:NAD+ oxidoreductase (EC 1.1.1.35), encoded by scaffold2_size492260_288. KEGG R08094; MetaNetX MNXR111673.
- NAD + (S)-3-Hydroxyoctadecanoyl-CoA => H+ + NADH + 3-Oxostearoyl-CoA in the cytosol. 3-hydroxyacyl-CoA dehydrogenase (3-oxooctadecanoyl-CoA) (EC 1.1.1.35), encoded by scaffold2_size492260_288.
- H+ + O2 + strcoa => H2O2 + (2E)-Octadecenoyl-CoA in the cytosol. acyl-CoA oxidase (octadecanoyl-CoA), peroxisomal (EC 1.3.3.6), encoded by scaffold2_size492260_161 or scaffold6_size222276_116.
- O2 + Palmitoyl-CoA => H2O2 + (2E)-Hexadecenoyl-CoA in the cytosol. acyl-CoA oxidase (hexadecanoyl-CoA), peroxisomal (EC 1.3.3.6), encoded by scaffold2_size492260_161 or scaffold6_size222276_116.
- O2 + Myristoyl-CoA => H2O2 + (2E)-Tetradecenoyl-CoA in the cytosol. acyl-CoA oxidase (EC 1.3.3.6), encoded by scaffold2_size492260_161 or scaffold6_size222276_116.
- O2 + Lauroyl-CoA => H2O2 + (2E)-Dodecenoyl-CoA in the cytosol. acyl-CoA oxidase (dodecanoyl-CoA), peroxisomal (EC 1.3.3.6), encoded by scaffold2_size492260_161 or scaffold6_size222276_116.
- O2 + Decanoyl-CoA => H2O2 + (2E)-Decenoyl-CoA in the cytosol. acyl-CoA oxidase (decanoyl-CoA), peroxisomal (EC 1.3.3.6), encoded by scaffold2_size492260_161 or scaffold6_size222276_116.
- NAD + (2R)-3-hydroxy-2-methylpropanoate <=> H+ + NADH + (2S)-2-methyl-3-oxopropanoate in the cytosol. 3-Hydroxy-2-methylpropanoate:NAD+ oxidoreductase (EC 1.1.1.35), encoded by scaffold2_size492260_288.

Genes: scaffold2_size492260_288, scaffold2_size492260_161, scaffold6_size222276_116